# Phosphatidylcholine Biosynthesis PC(16:0/20:5(5Z,8Z,11Z,14Z,17Z)) (SMP0070082, PW071098)

Organism: Mus musculus
Category: Metabolite Pathway / Metabolic

## Summary
Phosphatidylcholines (PC) are a class of phospholipids that incorporate a phosphocholine headgroup into a diacylglycerol backbone. They are the most abundant phospholipid in eukaryotic cell membranes and has both structural and signalling roles. In eukaryotes, there exist two phosphatidylcholine biosynthesis pathways: the Kennedy pathway and the methylation pathway. The Kennedy pathway begins with the direct phosphorylation of free choline into phosphocholine followed by conversion into CDP-choline and subsequently phosphatidylcholine. It is the major synthesis route in animals. The methylation pathway involves the 3 successive methylations of phosphatidylethanolamine to form phosphatidylcholine. The first reaction of the Kennedy pathway involves the cytosol-localized enzyme choline/ethanolamine kinase catalyzing the conversion of choline into phosphocholine. Second, choline-phosphate cytidylyltransferase, localized to the endoplasmic reticulum membrane, catalyzes the conversion of phosphocholine to CDP-choline. Last, choline/ethanolaminephosphotransferase catalyzes phosphatidylcholine biosynthesis from CDP-choline. It requires either magnesium or manganese ions as cofactors. A parallel Kennedy pathway forms phosphatidylethanolamine from ethanolamine - the only difference being a different enzyme, ethanolamine-phosphate cytidylyltransferase, catalyzing the second step. Phosphatidylethanolamine is also synthesized from phosphatidylserine in the mitochondrial membrane by phosphatidylserine decarboxylase. Phosphatidylethanolamine funnels into the methylation pathway in which phosphatidylethanolamine N-methyltransferase (PEMT) then catalyzes three sequential N-methylation steps to convert phosphatidylethanolamine to phosphatidylcholine. PEMT uses S-adenosyl-L-methionine as a methyl donor.

## Proteins
Choline-phosphate cytidylyltransferase A (Pcyt1a, P49586); Ethanolamine-phosphate cytidylyltransferase (Pcyt2, Q922E4); Choline kinase alpha (Chka, O54804); Choline/ethanolaminephosphotransferase 1 (Cept1, Q8BGS7); Phosphatidylethanolamine N-methyltransferase (Pemt, Q61907); Phosphatidylserine decarboxylase proenzyme, mitochondrial (Pisd, Q8BSF4)

## Metabolites
Adenosine diphosphate; Adenosine triphosphate; CDP-Choline; CDP-Ethanolamine; Carbon dioxide; Choline; Cytidine monophosphate; Cytidine triphosphate; DG(16:0/20:5(5Z,8Z,11Z,14Z,17Z)/0:0); Ethanolamine; Hydrogen Ion; O-Phosphoethanolamine; PC(16:0/20:5(5Z,8Z,11Z,14Z,17Z)); PE(16:0/20:5(5Z,8Z,11Z,14Z,17Z)); PE-NMe(16:0/20:5(5Z,8Z,11Z,14Z,17Z)); PE-NMe2(16:0/20:5(5Z,8Z,11Z,14Z,17Z)); PS(16:0/20:5(5Z,8Z,11Z,14Z,17Z)); Phosphorylcholine; Pyrophosphate; S-Adenosylhomocysteine; S-Adenosylmethionine

## Reactions and transport
1. PS(16:0/20:5(5Z,8Z,11Z,14Z,17Z)) => Carbon dioxide + PE(16:0/20:5(5Z,8Z,11Z,14Z,17Z)); catalysed by Phosphatidylserine decarboxylase proenzyme, mitochondrial (Pisd)
2. Transport: PE(16:0/20:5(5Z,8Z,11Z,14Z,17Z)) [Mitochondrial Inner Membrane] => PE(16:0/20:5(5Z,8Z,11Z,14Z,17Z)) [Mitochondrial membrane]
3. Transport: PE(16:0/20:5(5Z,8Z,11Z,14Z,17Z)) [Endoplasmic Reticulum Membrane] => PE(16:0/20:5(5Z,8Z,11Z,14Z,17Z)) [Mitochondrial membrane]
4. PE(16:0/20:5(5Z,8Z,11Z,14Z,17Z)) + S-Adenosylmethionine => PE-NMe(16:0/20:5(5Z,8Z,11Z,14Z,17Z)) + S-Adenosylhomocysteine; catalysed by Phosphatidylethanolamine N-methyltransferase (Pemt)
5. PE-NMe(16:0/20:5(5Z,8Z,11Z,14Z,17Z)) + S-Adenosylmethionine => S-Adenosylhomocysteine + PE-NMe2(16:0/20:5(5Z,8Z,11Z,14Z,17Z)); catalysed by Phosphatidylethanolamine N-methyltransferase (Pemt); EC 2.1.1.71
6. PE-NMe2(16:0/20:5(5Z,8Z,11Z,14Z,17Z)) + S-Adenosylmethionine => S-Adenosylhomocysteine + PC(16:0/20:5(5Z,8Z,11Z,14Z,17Z)); catalysed by Phosphatidylethanolamine N-methyltransferase (Pemt); EC 2.1.1.71
7. Transport: PC(16:0/20:5(5Z,8Z,11Z,14Z,17Z)) [Endoplasmic Reticulum Membrane] => PC(16:0/20:5(5Z,8Z,11Z,14Z,17Z)) [Mitochondrial membrane]
8. Ethanolamine + Adenosine triphosphate => Adenosine diphosphate + Hydrogen Ion + O-Phosphoethanolamine; catalysed by Choline kinase alpha (Chka); EC 2.7.1.82
9. Cytidine triphosphate + O-Phosphoethanolamine => CDP-Ethanolamine + Pyrophosphate; catalysed by Ethanolamine-phosphate cytidylyltransferase (Pcyt2); EC 2.7.7.14
10. CDP-Ethanolamine + DG(16:0/20:5(5Z,8Z,11Z,14Z,17Z)/0:0) => Cytidine monophosphate + PE(16:0/20:5(5Z,8Z,11Z,14Z,17Z)); catalysed by Choline/ethanolaminephosphotransferase 1 (Cept1)
11. Choline + Adenosine triphosphate => Adenosine diphosphate + Phosphorylcholine; catalysed by Choline kinase alpha (Chka)
12. Cytidine triphosphate + Phosphorylcholine => CDP-Choline + Pyrophosphate; catalysed by Choline-phosphate cytidylyltransferase A (Pcyt1a); EC 2.7.7.15
13. DG(16:0/20:5(5Z,8Z,11Z,14Z,17Z)/0:0) + CDP-Choline => Cytidine monophosphate + PC(16:0/20:5(5Z,8Z,11Z,14Z,17Z)) + Hydrogen Ion; catalysed by Choline/ethanolaminephosphotransferase 1 (Cept1)

## References
PMID 15489334, PMID 21183079, PMID 19468303, PMID 15161093, PMID 12693553